One subsystem of 525283.9 (emmamglass/PATHGENN), a genome-scale metabolic model of Fusobacterium nucleatum subsp. nucleatum ATCC 23726: 23 reactions and 23 genes.
The model file names no subsystems; reactions are grouped by the subsystem or pathway that their identifiers have in BiGG, VMH, KEGG or MetaCyc, so a group may be only a fragment of its pathway.
Gene identifiers with a prefix, such as fnu:FN1015, appear to be sequence matches in KEGG and can belong to other species.

reaction | equation | compartment | EC | gene rule | PMID
5'-methylthioadenosine nucleosidase | 5-Methylthioadenosine + H2O <-> 5-Methylthio-D-ribose + Adenine | cytosol | 3.2.2.16, 3.2.2.9 | fnu:FN1015 or fus:HMPREF0409_00604 | -
S-Adenosyl-L-homocysteine homocysteinylribohydrolase | H2O + S-Adenosyl-homocysteine <-> S-Ribosylhomocysteine + Adenine | cytosol | 3.2.2.9 | fnu:FN1015 or fus:HMPREF0409_00604 | -
ATP:S5-methyl-5-thio-D-ribose 1-phosphotransferase | ATP + 5-Methylthio-D-ribose -> methylthioribose-1-phosphate + ADP + H+ | cytosol | 2.7.1.100 | fnu:FN1412 | -
5-Methylthio-5-deoxy-D-ribose-1-phosphate ketol-isomerase | methylthioribose-1-phosphate <-> methylthioribulose-1-phosphate | cytosol | 5.3.1.23 | fnu:FN1413 | -
L-Cystine L-Cysteine-Lyase (Deaminating) | L-Cystine + H2O <-> Thiocysteine + NH3 + Pyruvate | cytosol | 4.4.1.1, 4.4.1.8 | fnu:FN0625 or fnc:HMPREF0946_00231 or fnu:FN1746 | -
L-Serine hydro-lyase (deaminating) | L-Serine <-> Dehydroalanine + H2O | cytosol | 4.3.1.17 | fnu:FN1106 | -
Homoserine O-Succinyltransferase | Succinyl-CoA + L-Homoserine -> CoA + O-Succinyl-L-homoserine | cytosol | 2.3.1.46 | meye:TL18_05865 | -
METBALT-RXN | O-Succinyl-L-homoserine + H2O -> 2-Oxobutyrate + NH3 + Succinate + H+ | cytosol | 2.5.1.48, 4.3.1.- | fnu:FN1745 | -
O-Succinylhomoserine (Thiol)-Lyase | L-Cysteine + O-Succinyl-L-homoserine -> (2R)-2-azaniumyl-4-{[(2R)-2-azaniumyl-2-carboxylatoethyl]sulfanyl}butanoate + Succinate + H+ | cytosol | 2.5.1.48, 4.2.99.9 | fnu:FN1745 | -
Beta-cystathionase | H2O + (2R)-2-azaniumyl-4-{[(2R)-2-azaniumyl-2-carboxylatoethyl]sulfanyl}butanoate -> Homocysteine + NH3 + Pyruvate | cytosol | 4.4.1.8 | fnu:FN0625 or fnc:HMPREF0946_00231 or fnu:FN1746 | -
5-Methyltetrahydrofolate:L-homocysteine S-methyltransferase | 5-Methyltetrahydrofolate + Homocysteine <-> L-Methionine + Tetrahydrofolate | cytosol | 2.1.1.13 | fnu:FN0163 or daa:AKL17_2636 | -
L-Methionine methanethiol-lyase (deaminating) | H2O + L-Methionine -> MTTL + NH3 + 2-Oxobutyrate | cytosol | 4.4.1.11 | cbi:CLJ_B0032 or fnu:FN1419 | -
2-keto-4-methylthiobutyrate transamination | 4-methylthio 2-oxobutyrate + L-Glutamate <-> 2-Oxoglutarate + L-Methionine | cytosol | 2.6.1.5, 2.6.1.57 | fne:FSDG_00057 | -
L-Cysteate:2-oxoglutarate aminotransferase | L-Cysteate + 2-Oxoglutarate <-> 3-Sulfopyruvate + L-Glutamate | cytosol | 2.6.1.1 | aman:B6F84_11190 or fnu:FN1152 | -
3-Sulfino-L-Alanine:2-Oxoglutarate Aminotransferase | 3-Sulfinoalanine + 2-Oxoglutarate <-> 3-Sulfinopyruvate + L-Glutamate | cytosol | 2.6.1.1 | aman:B6F84_11190 or fnu:FN1152 | -
CGT | L-Glutamate + Mercaptopyruvate <-> 2-Oxoglutarate + L-Cysteine | cytosol | 2.6.1.1, 2.6.1.3 | aman:B6F84_11190 or fnu:FN1152 | -
O-Acetyl-L-Homoserine Succinate-Lyase (Adding Cysteine) | O-Acetyl-L-homoserine + L-Cysteine -> Acetate + H+ + Cystathionine | cytosol | 2.5.1.48 | fnu:FN1745 | -
L-Cysteine Hydrogen-Sulfide-Lyase (Deaminating; Pyruvate-Forming) | H2O + L-Cysteine -> H2S + NH3 + Pyruvate + H+ | cytosol | 4.1.99.1, 4.4.1.1, 4.4.1.28 | fnu:FN0625 or mmq:MmarC5_0110 or fnc:HMPREF0946_00231 or fnu:FN1746 | -
Cysteine Synthase | H2S + O-Acetyl-L-serine -> Acetate + L-Cysteine | cytosol | 2.5.1.47, 2.5.1.65 | fnu:FN1220 or fnu:FN1055 | -
Methionine Adenosyltransferase | H2O + ATP + L-Methionine -> Phosphate + PPi + S-Adenosyl-L-methionine + H+ | cytosol | 2.5.1.6 | fnu:FN0355 | -
DNA (cytosine-5-)-methyltransferase | DNA cytosine + S-Adenosyl-L-methionine <-> DNA 5-methylcytosine + S-Adenosyl-homocysteine + H+ | cytosol | 2.1.1.37 | paco:AACT_1065 | -
Acetyl-CoA:L-homoserine O-acetyltransferase | Acetyl-CoA + L-Homoserine -> CoA + O-Acetyl-L-homoserine | cytosol | 2.3.1.31 | meye:TL18_05865 | -
3-Mercaptolactate:NAD+ oxidoreductase | 3-Mercaptolactate + NAD <-> Mercaptopyruvate + NADH + H+ | cytosol | 1.1.1.27 | fus:HMPREF0409_00421 | -

Genes: fnu:FN1015, fus:HMPREF0409_00604, fnu:FN1745, cbi:CLJ_B0032, fnu:FN1419, fnu:FN0625, mmq:MmarC5_0110, fnc:HMPREF0946_00231, fnu:FN1746, fnu:FN1106, meye:TL18_05865, fnu:FN0163, daa:AKL17_2636, fnu:FN1220, fnu:FN1055, fus:HMPREF0409_00421, fne:FSDG_00057, aman:B6F84_11190, fnu:FN1152, fnu:FN1412, fnu:FN0355, fnu:FN1413, paco:AACT_1065

Subsystem: Cysteine and methionine metabolism